AGORA2 Shigella flexneri CCH060: Vitamin B6 metabolism
Organism: Shigella flexneri CCH060
14 reactions and 17 genes.

reaction | equation | compartment | EC | gene rule | PMID
E4PD: Erythrose 4-phosphate dehydrogenase | D-Erythrose 4-phosphate + H2O + NAD+ <-> 4-Phospho-D-erythronate + 2 H+ + NADH | cytosol | 1.2.1.72 | 754091.3.1700.peg or 754091.3.1701.peg or 754091.3.792.peg or 754091.3.795.peg | -
PERD: Erythronate 4-phosphate (4per) dehydrogenase | 4-Phospho-D-erythronate + NAD+ <-> H+ + NADH + 2-Oxo-3-hydroxy-4-phosphobutanoate | cytosol | 1.1.1.290 | 754091.3.2884_3.peg or 754091.3.3530_4.peg | -
OHPBAT: O-Phospho-4-hydroxy-L-threonine:2-oxoglutarate aminotransferase | L-glutamate + 2-Oxo-3-hydroxy-4-phosphobutanoate <-> 2-Oxoglutarate + O-Phospho-4-hydroxy-L-threonine | cytosol | 2.6.1.52 | 754091.3.2657.peg | -
4HTHRS: 4-Hydroxy-L-threonine synthase | H2O + O-Phospho-4-hydroxy-L-threonine -> 4-Hydroxy-L-threonine + phosphate | cytosol | 4.2.3.1 | BE85_RS00050 | -
PHTHRDH: NAD-dependent threonine 4-phosphate dehydrogenase | NAD+ + O-Phospho-4-hydroxy-L-threonine <-> 2-Amino-3-oxo-4-phosphonooxybutyrate + H+ + NADH | cytosol | 1.1.1.262 | 754091.3.128_6.peg | -
PDX5PSYN: pyridoxine 5-phosphate synthase | 3-Amino-2-oxopropyl phosphate + 1-deoxy-D-xylulose 5-phosphate -> 2 H2O + H+ + Pyridoxine 5-phosphate + phosphate | cytosol | 2.6.99.2 | 754091.3.3164.peg | -
PDX5PO: Pyridoxine 5-Phosphate Oxidase | O2 + Pyridoxine 5-phosphate -> Hydrogen peroxide + Pyridoxal 5-phosphate | cytosol | 1.4.3.5 | 754091.3.1990.peg | -
PYDXPP: Pyridoxal 5-Phosphate Phosphatase | H2O + Pyridoxal 5-phosphate -> phosphate + Pyridoxal | cytosol | 3.1.3.74 | 754091.3.630_16.peg | -
PYDXK: Pyridoxal Kinase | ATP + Pyridoxal -> ADP + H+ + Pyridoxal 5-phosphate | cytosol | 2.7.1.35 | 754091.3.1988_11.peg or 754091.3.2971_11.peg | -
PDX5PO2: pyridoxine 5-phosphate oxidase (anaerboic | NAD+ + Pyridoxine 5-phosphate -> H+ + NADH + Pyridoxal 5-phosphate | cytosol | 1.4.3.5 | - | -
PLPS: Pyridoxine biosynthesis glutamine amidotransferase | Glyceraldehyde 3-phosphate + L-glutamine + D-ribulose 5-phosphate(2-) -> L-glutamate + 3 H2O + H+ + phosphate + Pyridoxal 5-phosphate | cytosol | 2.4.2.- | - | -
PYDAMK: Pyridoxamine Kinase | ATP + Pyridoxamine -> ADP + H+ + Pyridoxamine 5-phosphate | cytosol | 2.7.1.35 | BE85_RS13325 or BE85_RS09355 | -
PYAM5POr: Pyridoxamine 5-Phosphate Oxidase | H2O + O2 + Pyridoxamine 5-phosphate -> Hydrogen peroxide + Ammonium + Pyridoxal 5-phosphate | cytosol | 1.4.3.5 | BE85_RS13315 | -
PYDXNK: Pyridoxine Kinase | ATP + Pyridoxine -> ADP + H+ + Pyridoxine 5-phosphate | cytosol | 2.7.1.35 | BE85_RS09355 or BE85_RS13325 | -

Genes: BE85_RS00050, 754091.3.1700.peg, 754091.3.1701.peg, 754091.3.792.peg, 754091.3.795.peg, 754091.3.2657.peg, 754091.3.1990.peg, 754091.3.3164.peg, 754091.3.2884_3.peg, 754091.3.3530_4.peg, 754091.3.128_6.peg, BE85_RS13315, BE85_RS13325, BE85_RS09355, 754091.3.1988_11.peg, 754091.3.2971_11.peg, 754091.3.630_16.peg